Helicobacter pylori 26695 (matthiaskoenig/cy3sbml): Nucleotide Salvage Pathway
Organism: Helicobacter pylori 26695
39 reactions and 13 genes.
The model file names no subsystems; reactions are grouped by the subsystem or pathway that their identifiers have in BiGG, VMH, KEGG or MetaCyc, so a group may be only a fragment of its pathway.

reaction | equation | compartment | EC | gene rule | PMID
adenylate kinase | ATP + AMP <-> 2 ADP | cytosol | 2.7.4.3 | adk | -
cytidylate kinase (CMP) | ATP + CMP <-> CDP + ADP | cytosol | 2.7.4.14, 2.7.4.25 | - | -
nucleoside-diphosphate kinase (ATP:CDP) | CDP + ATP <-> CTP + ADP | cytosol | 2.7.4.6 | ndk | -
ribonucleoside-diphosphate reductase (CDP) | CDP + Reduced thioredoxin -> H2O + dCDP + Oxidized thioredoxin | cytosol | 1.17.4.1 | HP0680 and nrdF | -
nucleoside-diphosphate kinase (ATP:dCDP) | dCDP + ATP <-> dCTP + ADP | cytosol | 2.7.4.6 | ndk | -
dCTP deaminase | H2O + dCTP + H+ -> dUTP + Ammonium | cytosol | 3.5.4.13 | dcd | -
dUTP diphosphatase | H2O + dUTP -> Diphosphate + dUMP + H+ | cytosol | 3.6.1.-, 3.6.1.23, 3.6.1.9 | dut | -
uridylate kinase (dUMP) | dUMP + ATP <-> dUDP + ADP | cytosol | 2.7.4.13, 2.7.4.4, 2.7.4.9 | tmk | -
nucleoside-diphosphate kinase (ATP:dUDP) | dUDP + ATP <-> dUTP + ADP | cytosol | 2.7.4.6 | ndk | -
deoxyadenylate kinase | dAMP + ATP <-> ADP + dADP | cytosol | 2.7.4.11, 2.7.4.13, 2.7.4.3 | adk | -
nucleoside-diphosphate kinase (ATP:dADP) | ATP + dADP <-> ADP + dATP | cytosol | 2.7.4.6 | ndk | -
deoxyguanylate kinase (dGMP:ATP) | dGMP + ATP <-> ADP + dGDP | cytosol | 2.7.4.12, 2.7.4.13, 2.7.4.8 | gmk | -
nucleoside-diphosphate kinase (ATP:dGDP) | ATP + dGDP <-> ADP + dGTP | cytosol | 2.7.4.6 | ndk | -
deoxyuridine kinase (ATP:Deoxyuridine) | Deoxyuridine + ATP -> dUMP + H+ + ADP | cytosol | 2.7.1.145, 2.7.1.21 | - | -
deoxyuridine phosphorylase | Deoxyuridine + Phosphate <-> Uracil + 2-Deoxy-D-ribose 1-phosphate | cytosol | 2.4.2.1, 2.4.2.2, 2.4.2.3 | HP1178 | -
purine-nucleoside phosphorylase (Deoxyadenosine) | Phosphate + Deoxyadenosine <-> Adenine + 2-Deoxy-D-ribose 1-phosphate | cytosol | 2.4.2.1 | HP1178 | -
purine-nucleoside phosphorylase (Deoxyguanosine) | Phosphate + Deoxyguanosine <-> Guanine + 2-Deoxy-D-ribose 1-phosphate | cytosol | 2.4.2.1, 2.4.2.4 | HP1178 | -
purine-nucleoside phosphorylase (Deoxyinosine) | Deoxyinosine + Phosphate <-> Hypoxanthine + 2-Deoxy-D-ribose 1-phosphate | cytosol | 2.4.2.1, 2.4.2.4 | HP1178 | -
hypoxanthine phosphoribosyltransferase (Hypoxanthine) | 5-Phospho-alpha-D-ribose 1-diphosphate + Hypoxanthine -> Diphosphate + IMP | cytosol | 2.4.2.8 | HP0735 | -
purine-nucleoside phosphorylase (Inosine) | Phosphate + Inosine <-> Hypoxanthine + alpha-D-Ribose 1-phosphate | cytosol | 2.4.2.1, 2.4.2.15 | HP1178 | -
purine-nucleoside phosphorylase (Adenosine) | Phosphate + Adenosine <-> Adenine + alpha-D-Ribose 1-phosphate | cytosol | 2.4.2.1 | HP1178 | -
adenine deaminase | H2O + Adenine + H+ -> Hypoxanthine + Ammonium | cytosol | 3.5.4.2 | - | -
adenine phosphoribosyltransferase | 5-Phospho-alpha-D-ribose 1-diphosphate + Adenine -> Diphosphate + AMP | cytosol | 2.4.2.7, 2.4.2.8 | HP0572 | -
purine-nucleoside phosphorylase (Guanosine) | Phosphate + Guanosine <-> Guanine + alpha-D-Ribose 1-phosphate | cytosol | 2.4.2.1, 2.4.2.15 | HP1178 | -
guanine phosphoribosyltransferase | Guanine + 5-Phospho-alpha-D-ribose 1-diphosphate -> Diphosphate + GMP | cytosol | 2.4.2.22, 2.4.2.7, 2.4.2.8 | HP0735 | -
guanylate kinase (GMP:ATP) | GMP + ATP <-> ADP + GDP | cytosol | 2.7.4.8 | gmk | -
purine-nucleoside phosphorylase (Xanthosine) | Phosphate + Xanthosine <-> alpha-D-Ribose 1-phosphate + Xanthine | cytosol | 2.4.2.-, 2.4.2.1 | HP1178 | -
xanthine phosphoribosyltransferase | 5-Phospho-alpha-D-ribose 1-diphosphate + Xanthine -> Diphosphate + Xanthosine 5'-phosphate | cytosol | 2.4.2.22, 2.4.2.8 | HP0735 | -
uracil phosphoribosyltransferase | 5-Phospho-alpha-D-ribose 1-diphosphate + Uracil -> Diphosphate + UMP | cytosol | 2.4.2.9 | - | -
UMP kinase | UMP + ATP <-> UDP + ADP | cytosol | 2.7.4.14, 2.7.4.22, 2.7.4.4 | pyrH | -
nucleoside-diphosphate kinase (ATP:GDP) | ATP + GDP <-> ADP + GTP | cytosol | 2.7.4.6 | ndk | -
nucleoside-diphosphate kinase (ATP:UDP) | UDP + ATP <-> UTP + ADP | cytosol | 2.7.4.6 | ndk | -
nicotinate-nucleotide adenylyltransferase | Nicotinate D-ribonucleotide + H+ + ATP -> Diphosphate + Deamino-NAD+ | cytosol | 2.7.7.1, 2.7.7.18 | HP1337 | -
ribonucleoside-diphosphate reductase (ADP) | Reduced thioredoxin + ADP -> H2O + Oxidized thioredoxin + dADP | cytosol | 1.17.4.1 | HP0680 and nrdF | -
ribonucleoside-diphosphate reductase (GDP) | Reduced thioredoxin + GDP -> H2O + Oxidized thioredoxin + dGDP | cytosol | 1.17.4.1 | HP0680 and nrdF | -
ribonucleoside-diphosphate reductase (UDP) | UDP + Reduced thioredoxin -> H2O + dUDP + Oxidized thioredoxin | cytosol | 1.17.4.1 | HP0680 and nrdF | -
thymidine kinase (ATP:thymidine) | Thymidine + ATP -> H+ + ADP + dTMP | cytosol | 2.7.1.145, 2.7.1.21 | tmk | -
dTMP kinase | ATP + dTMP <-> dTDP + ADP | cytosol | 2.7.4.12, 2.7.4.13, 2.7.4.9 | tmk | -
nucleoside-diphosphate kinase (ATP:dTDP) | dTDP + ATP <-> dTTP + ADP | cytosol | 2.7.4.6 | ndk | -